Transport reactions in Homo sapiens (part 21 of 22)
Subsystem of blankName (saracardoso/Metabolic_Models), a genome-scale metabolic model of Homo sapiens. It holds 4034 reactions and 586 genes.

- L-cysteate [cytosol] => L-cysteate [mitochondria]. Transport of L-Cysteate, Diffusion, no gene assigned. Closed in the default model.
- P-Cresol Sulfate [cytosol] => P-Cresol Sulfate [extracellular]. Secretion of P-Cresol Sulfate, no gene assigned. PMID 21343587. Closed in the default model.
- P-Cresol Sulfate [extracellular] => P-Cresol Sulfate [cytosol]. Uptake of P-Cresol Sulfate, no gene assigned. PMID 21343587. Closed in the default model.
- 3-Hydroxycinnamic Acid [extracellular] => 3-Hydroxycinnamic Acid [cytosol]. 3-Hydroxycinnamic Acid Uptake, no gene assigned. PMID 12904817. Closed in the default model.
- 3-Hydroxycinnamic Acid [cytosol] => 3-Hydroxycinnamic Acid [extracellular]. 3-Hydroxycinanmic Acid Secretion, no gene assigned. PMID 12904817. Closed in the default model.
- 3-Hydroxyphenylpropionic Acid (3-Hppa) [extracellular] => 3-Hydroxyphenylpropionic Acid (3-Hppa) [cytosol]. 3-Hydroxyphenylpropionic Acid Uptake, no gene assigned. PMID 12904817, 12663291. Closed in the default model.
- 3-Hydroxyphenylpropionic Acid (3-Hppa) [cytosol] => 3-Hydroxyphenylpropionic Acid (3-Hppa) [extracellular]. 3-Hydroxyphenylpropionic Acid Secretion, no gene assigned. PMID 12904817, 12663291. Closed in the default model.
- normetanephrine [extracellular] => normetanephrine [cytosol]. Transport of L-Normetanephrine, no gene assigned. PMID 24870542. Closed in the default model.
- 2 ATP [cytosol] + 2 H2O [cytosol] + 3 normetanephrine [cytosol] => 2 ADP [cytosol] + 2 H+ [cytosol] + 2 Pi [cytosol] + 3 normetanephrine [extracellular]. L-Normetanephrine Seceretion via Secretory Vesicle (ATP Driven), no gene assigned. PMID 21749716. MetaNetX MNXR102002.
- H+ [extracellular] + N-acetylneuraminate [extracellular] => H+ [cytosol] + N-acetylneuraminate [cytosol]. N-Acetylneuraminate Proton Symport (EC 3.1.4.12), no gene assigned. PMID 21749716. Rhea 28989, 28987; MetaNetX MNXR95291.
- N-acetylneuraminate [cytosol] => N-acetylneuraminate [extracellular]. N-Acetylneuraminate Export, no gene assigned. PMID 25901891. Rhea 28992, 28991. Closed in the default model.
- PI pool [cytosol] => PI pool [extracellular]. Transport of 1-Phosphatidyl-1D-Myo-Inositol, no gene assigned. PMID 8145081. Closed in the default model.
- PI pool [extracellular] => PI pool [cytosol]. Transport of 1-Phosphatidyl-1D-Myo-Inositol, Vescicular (EC 3.6.3.44, 3.6.3.1), no gene assigned. PMID 10856719.
- 1-Palmitoylglycerophosphoinositol [cytosol] => 1-Palmitoylglycerophosphoinositol [extracellular]. Transport of 1-Palmitoylglycerophosphoinositol, no gene assigned. PMID 8145081. Closed in the default model.
- 1-Palmitoylglycerophosphoinositol [extracellular] => 1-Palmitoylglycerophosphoinositol [cytosol]. Transport of 1-Palmitoylglycerophosphoinositol, Vescicular, no gene assigned. PMID 10856719. Closed in the default model.
- 1-Arachidonoylglycerophosphoinositol [cytosol] => 1-Arachidonoylglycerophosphoinositol [extracellular]. Transport of 1-Arachidonoylglycerophosphoinositol, no gene assigned. PMID 8145081. Closed in the default model.
- 1-Arachidonoylglycerophosphoinositol [extracellular] => 1-Arachidonoylglycerophosphoinositol [cytosol]. Transport of 1-Arachidonoylglycerophosphoinositol, Vescicular, no gene assigned. PMID 10856719. Closed in the default model.
- 1-Stearoylglycerophosphoinositol [cytosol] => 1-Stearoylglycerophosphoinositol [extracellular]. Transport of 1-Stearoylglycerophosphoinositol, no gene assigned. PMID 8145081. Closed in the default model.
- 1-Stearoylglycerophosphoinositol [extracellular] => 1-Stearoylglycerophosphoinositol [cytosol]. Transport of 1-Stearoylglycerophosphoinositol, Vescicular, no gene assigned. PMID 10856719. Closed in the default model.
- ATP [cytosol] + H2O [cytosol] + 1-Docosahexenoylglycerophosphocholine (Delta 4, 7, 10, 13, 16, 19), Sn1-Lpc (22:6) [cytosol] => ADP [cytosol] + H+ [cytosol] + Pi [cytosol] + 1-Docosahexenoylglycerophosphocholine (Delta 4, 7, 10, 13, 16, 19), Sn1-Lpc (22:6) [extracellular]. Transport of 1-Docosahexenoylglycerophosphocholine (Delta 4, 7, 10, 13, 16, 19), Sn1-Lpc (22:6) (EC 3.6.3.44, 3.6.3.1), encoded by ABCB4 or ATP8B1 or ATP8B2 or ABCA1 or ATP10A. PMID 9070263, 11355874, 25947375. Closed in the default model.
- 1-Docosahexenoylglycerophosphocholine (Delta 4, 7, 10, 13, 16, 19), Sn1-Lpc (22:6) [extracellular] => 1-Docosahexenoylglycerophosphocholine (Delta 4, 7, 10, 13, 16, 19), Sn1-Lpc (22:6) [cytosol]. Transport of 1-Docosahexenoylglycerophosphocholine (Delta 4, 7, 10, 13, 16, 19), Sn1-Lpc (22:6), Vescicular (EC 3.6.3.44, 3.6.3.1), no gene assigned. PMID 10856719. Closed in the default model.
- ATP [cytosol] + H2O [cytosol] + 2-Linoleoylglycerophosphocholine [cytosol] => ADP [cytosol] + H+ [cytosol] + Pi [cytosol] + 2-Linoleoylglycerophosphocholine [extracellular]. Transport of 2-Linoleoylglycerophosphocholine (EC 3.6.3.44, 3.6.3.1), encoded by ABCB4 or ATP8B1 or ATP8B2 or ABCA1 or ATP10A. PMID 9070263, 11355874, 25947375. Closed in the default model.
- 2-Linoleoylglycerophosphocholine [extracellular] => 2-Linoleoylglycerophosphocholine [cytosol]. Transport of 2-Linoleoylglycerophosphocholine, Vescicular, no gene assigned. PMID 10856719. Closed in the default model.
- ATP [cytosol] + H2O [cytosol] + 2-Oleoylglycerophosphocholine [cytosol] => ADP [cytosol] + H+ [cytosol] + Pi [cytosol] + 2-Oleoylglycerophosphocholine [extracellular]. Transport of 2-Oleoylglycerophosphocholine (EC 3.6.3.44, 3.6.3.1), encoded by ABCB4 or ATP8B1 or ATP8B2 or ABCA1 or ATP10A. PMID 9070263, 11355874, 25947375. Closed in the default model.
- 2-Oleoylglycerophosphocholine [extracellular] => 2-Oleoylglycerophosphocholine [cytosol]. Transport of 2-Oleoylglycerophosphocholine, Vescicular, no gene assigned. PMID 10856719. Closed in the default model.
- ATP [cytosol] + H2O [cytosol] + 2-Stearoylglycerophosphocholine [cytosol] => ADP [cytosol] + H+ [cytosol] + Pi [cytosol] + 2-Stearoylglycerophosphocholine [extracellular]. Transport of 2-Stearoylglycerophosphocholine (EC 3.6.3.44, 3.6.3.1), encoded by ABCB4 or ATP8B1 or ATP8B2 or ABCA1 or ATP10A. PMID 9070263, 11355874, 25947375. Closed in the default model.
- 2-Stearoylglycerophosphocholine [extracellular] => 2-Stearoylglycerophosphocholine [cytosol]. Transport of 2-Stearoylglycerophosphocholine, Vescicular, no gene assigned. PMID 10856719. Closed in the default model.
- ATP [cytosol] + H2O [cytosol] + 1-Arachidonoyl-Glycero-3-Phosphocholine [cytosol] => ADP [cytosol] + H+ [cytosol] + Pi [cytosol] + 1-Arachidonoyl-Glycero-3-Phosphocholine [extracellular]. Transport of 1-Arachidonoyl-Glycero-3-Phosphocholine (EC 3.6.3.44, 3.6.3.1), encoded by ABCB4 or ATP8B1 or ATP8B2 or ABCA1 or ATP10A. PMID 9070263, 11355874, 25947375. Closed in the default model.
- 1-Arachidonoyl-Glycero-3-Phosphocholine [extracellular] => 1-Arachidonoyl-Glycero-3-Phosphocholine [cytosol]. Transport of 1-Arachidonoyl-Glycero-3-Phosphocholine, Vescicular, no gene assigned. PMID 10856719. Closed in the default model.
- ATP [cytosol] + H2O [cytosol] + 1-Docosahexaenoylglycerophosphocholine [cytosol] => ADP [cytosol] + H+ [cytosol] + Pi [cytosol] + 1-Docosahexaenoylglycerophosphocholine [extracellular]. Transport of 1-Docosahexaenoylglycerophosphocholine (EC 3.6.3.44, 3.6.3.1), encoded by ABCB4 or ATP8B1 or ATP8B2 or ABCA1 or ATP10A. PMID 9070263, 11355874, 25947375. Closed in the default model.
- 1-Docosahexaenoylglycerophosphocholine [extracellular] => 1-Docosahexaenoylglycerophosphocholine [cytosol]. Transport of 1-Docosahexaenoylglycerophosphocholine, Vescicular, no gene assigned. PMID 10856719. Closed in the default model.
- ATP [cytosol] + H2O [cytosol] + 1-Eicosadienoylglycerophosphocholine (Delta 11,14) [cytosol] => ADP [cytosol] + H+ [cytosol] + Pi [cytosol] + 1-Eicosadienoylglycerophosphocholine (Delta 11,14) [extracellular]. Transport of 1-Eicosadienoylglycerophosphocholine (Delta 11, 14) (EC 3.6.3.44, 3.6.3.1), encoded by ABCB4 or ATP8B1 or ATP8B2 or ABCA1 or ATP10A. PMID 9070263, 11355874, 25947375. Closed in the default model.
- 1-Eicosadienoylglycerophosphocholine (Delta 11,14) [extracellular] => 1-Eicosadienoylglycerophosphocholine (Delta 11,14) [cytosol]. Transport of 1-Eicosadienoylglycerophosphocholine (Delta 11, 14), Vescicular, no gene assigned. PMID 10856719. Closed in the default model.
- ATP [cytosol] + H2O [cytosol] + 1-Eicosatrienoylglycerophosphocholine (Delta 11, 14, 17) [cytosol] => ADP [cytosol] + H+ [cytosol] + Pi [cytosol] + 1-Eicosatrienoylglycerophosphocholine (Delta 11, 14, 17) [extracellular]. Transport of 1-Eicosatrienoylglycerophosphocholine (Delta 11, 14, 17) (EC 3.6.3.44, 3.6.3.1), encoded by ABCB4 or ATP8B1 or ATP8B2 or ABCA1 or ATP10A. PMID 9070263, 11355874, 25947375. Closed in the default model.
- 1-Eicosatrienoylglycerophosphocholine (Delta 11, 14, 17) [extracellular] => 1-Eicosatrienoylglycerophosphocholine (Delta 11, 14, 17) [cytosol]. Transport of 1-Eicosatrienoylglycerophosphocholine (Delta 11, 14, 17), Vescicular, no gene assigned. PMID 10856719. Closed in the default model.
- ATP [cytosol] + H2O [cytosol] + 1-Heptadecanoylglycerophosphocholine [cytosol] => ADP [cytosol] + H+ [cytosol] + Pi [cytosol] + 1-Heptadecanoylglycerophosphocholine [extracellular]. Transport of 1-Heptadecanoylglycerophosphocholine (EC 3.6.3.44, 3.6.3.1), encoded by ABCB4 or ATP8B1 or ATP8B2 or ABCA1 or ATP10A. PMID 9070263, 11355874, 25947375. Closed in the default model.
- 1-Heptadecanoylglycerophosphocholine [extracellular] => 1-Heptadecanoylglycerophosphocholine [cytosol]. Transport of 1-Heptadecanoylglycerophosphocholine, Vescicular, no gene assigned. PMID 10856719. Closed in the default model.
- ATP [cytosol] + H2O [cytosol] + 1-Linoleoylglycerophosphocholine (Delta 9,12) [cytosol] => ADP [cytosol] + H+ [cytosol] + Pi [cytosol] + 1-Linoleoylglycerophosphocholine (Delta 9,12) [extracellular]. Transport of 1-Linoleoylglycerophosphocholine (Delta 9, 12) (EC 3.6.3.44, 3.6.3.1), encoded by ABCB4 or ATP8B1 or ATP8B2 or ABCA1 or ATP10A. PMID 9070263, 11355874, 25947375. Closed in the default model.
- 1-Linoleoylglycerophosphocholine (Delta 9,12) [extracellular] => 1-Linoleoylglycerophosphocholine (Delta 9,12) [cytosol]. Transport of 1-Linoleoylglycerophosphocholine (Delta 9, 12), Vescicular (EC 3.6.3.44, 3.6.3.1), no gene assigned. PMID 10856719. Closed in the default model.
- ATP [cytosol] + H2O [cytosol] + 1-Myristoylglycerophosphocholine [cytosol] => ADP [cytosol] + H+ [cytosol] + Pi [cytosol] + 1-Myristoylglycerophosphocholine [extracellular]. Transport of 1-Myristoylglycerophosphocholine (EC 3.6.3.44, 3.6.3.1), encoded by ABCB4 or ATP8B1 or ATP8B2 or ABCA1 or ATP10A. PMID 9070263, 11355874, 25947375. Closed in the default model.
- 1-Myristoylglycerophosphocholine [extracellular] => 1-Myristoylglycerophosphocholine [cytosol]. Transport of 1-Myristoylglycerophosphocholine, Vescicular, no gene assigned. PMID 10856719. Closed in the default model.
- ATP [cytosol] + H2O [cytosol] + 1-Pentadecanoylglycerophosphocholine, Sn1-Lpc (15:0) [cytosol] => ADP [cytosol] + H+ [cytosol] + Pi [cytosol] + 1-Pentadecanoylglycerophosphocholine, Sn1-Lpc (15:0) [extracellular]. Transport of 1-Pentadecanoylglycerophosphocholine, Sn1-Lpc (15:0) (EC 3.6.3.44, 3.6.3.1), encoded by ABCB4 or ATP8B1 or ATP8B2 or ABCA1 or ATP10A. PMID 9070263, 11355874, 25947375. Closed in the default model.
- 1-Pentadecanoylglycerophosphocholine, Sn1-Lpc (15:0) [extracellular] => 1-Pentadecanoylglycerophosphocholine, Sn1-Lpc (15:0) [cytosol]. Transport of 1-Pentadecanoylglycerophosphocholine, Sn1-Lpc (15:0), Vescicular, no gene assigned. PMID 10856719. Closed in the default model.
- ATP [cytosol] + H2O [cytosol] + 1-Octadeca-Trienoylglycerophosphocholine, Sn1-Lpc (18:3, Delta 9, 12, 15) [cytosol] => ADP [cytosol] + H+ [cytosol] + Pi [cytosol] + 1-Octadeca-Trienoylglycerophosphocholine, Sn1-Lpc (18:3, Delta 9, 12, 15) [extracellular]. Transport of 1-Octadeca-Trienoylglycerophosphocholine, Sn1-Lpc (18:3, Delta 9, 12, 15) (EC 3.6.3.44, 3.6.3.1), encoded by ABCB4 or ATP8B1 or ATP8B2 or ABCA1 or ATP10A. PMID 9070263, 11355874, 25947375. Closed in the default model.
- 1-Octadeca-Trienoylglycerophosphocholine, Sn1-Lpc (18:3, Delta 9, 12, 15) [extracellular] => 1-Octadeca-Trienoylglycerophosphocholine, Sn1-Lpc (18:3, Delta 9, 12, 15) [cytosol]. Transport of 1-Octadeca-Trienoylglycerophosphocholine, Sn1-Lpc (18:3, Delta 9, 12, 15), Vescicular, no gene assigned. PMID 10856719. Closed in the default model.
- ATP [cytosol] + H2O [cytosol] + 1-Octadeca-Trienoylglycerophosphocholine, Sn1-Lpc (18:3, Delta 6, 9, 12) [cytosol] => ADP [cytosol] + H+ [cytosol] + Pi [cytosol] + 1-Octadeca-Trienoylglycerophosphocholine, Sn1-Lpc (18:3, Delta 6, 9, 12) [extracellular]. Transport of 1-Octadeca-Trienoylglycerophosphocholine, Sn1-Lpc (18:3, Delta 6, 9, 12) (EC 3.6.3.44, 3.6.3.1), encoded by ABCB4 or ATP8B1 or ATP8B2 or ABCA1 or ATP10A. PMID 9070263, 11355874, 25947375. Closed in the default model.
- 1-Octadeca-Trienoylglycerophosphocholine, Sn1-Lpc (18:3, Delta 6, 9, 12) [extracellular] => 1-Octadeca-Trienoylglycerophosphocholine, Sn1-Lpc (18:3, Delta 6, 9, 12) [cytosol]. Transport of 1-Octadeca-Trienoylglycerophosphocholine, Sn1-Lpc (18:3, Delta 6, 9, 12), Vescicular, no gene assigned. PMID 10856719. Closed in the default model.
- ATP [cytosol] + H2O [cytosol] + 1-Nonadecanoylglycerophosphocholine, Sn1-Lpc (19:0) [cytosol] => ADP [cytosol] + H+ [cytosol] + Pi [cytosol] + 1-Nonadecanoylglycerophosphocholine, Sn1-Lpc (19:0) [extracellular]. Transport of 1-NoNADecanoylglycerophosphocholine, Sn1-Lpc (19:0) (EC 3.6.3.44, 3.6.3.1), encoded by ABCB4 or ATP8B1 or ATP8B2 or ABCA1 or ATP10A. PMID 9070263, 11355874, 25947375. Closed in the default model.
- 1-Nonadecanoylglycerophosphocholine, Sn1-Lpc (19:0) [extracellular] => 1-Nonadecanoylglycerophosphocholine, Sn1-Lpc (19:0) [cytosol]. Transport of 1-NoNADecanoylglycerophosphocholine, Sn1-Lpc (19:0), Vescicular (EC 3.6.3.44, 3.6.3.1), no gene assigned. PMID 10856719. Closed in the default model.
- ATP [cytosol] + H2O [cytosol] + 1-Eicosenoylglycerophosphocholine (Delta 11) ,Sn1-Lpc (20:1) [cytosol] => ADP [cytosol] + H+ [cytosol] + Pi [cytosol] + 1-Eicosenoylglycerophosphocholine (Delta 11) ,Sn1-Lpc (20:1) [extracellular]. Transport of 1-Eicosenoylglycerophosphocholine (Delta 11) , Sn1-Lpc (20:1) (EC 3.6.3.44, 3.6.3.1), encoded by ABCB4 or ATP8B1 or ATP8B2 or ABCA1 or ATP10A. PMID 9070263, 11355874, 25947375. Closed in the default model.
- 1-Eicosenoylglycerophosphocholine (Delta 11) ,Sn1-Lpc (20:1) [extracellular] => 1-Eicosenoylglycerophosphocholine (Delta 11) ,Sn1-Lpc (20:1) [cytosol]. Transport of 1-Eicosenoylglycerophosphocholine (Delta 11) , Sn1-Lpc (20:1), Vescicular (EC 3.6.3.44, 3.6.3.1), no gene assigned. PMID 10856719. Closed in the default model.
- ATP [cytosol] + H2O [cytosol] + 1-Dihomo-Linolenoylglycerophosphocholine (20:3, Delta 8, 11, 14), Lysopc A C20:3 [cytosol] => ADP [cytosol] + H+ [cytosol] + Pi [cytosol] + 1-Dihomo-Linolenoylglycerophosphocholine (20:3, Delta 8, 11, 14), Lysopc A C20:3 [extracellular]. Transport of 1-Dihomo-Linolenoylglycerophosphocholine (20:3, Delta 8, 11, 14), Lysopc A C20:3 (EC 3.6.3.44, 3.6.3.1), encoded by ABCB4 or ATP8B1 or ATP8B2 or ABCA1 or ATP10A. PMID 9070263, 11355874, 25947375. Closed in the default model.
- 1-Dihomo-Linolenoylglycerophosphocholine (20:3, Delta 8, 11, 14), Lysopc A C20:3 [extracellular] => 1-Dihomo-Linolenoylglycerophosphocholine (20:3, Delta 8, 11, 14), Lysopc A C20:3 [cytosol]. Transport of 1-Dihomo-Linolenoylglycerophosphocholine (20:3, Delta 8, 11, 14), Lysopc A C20:3, Vescicular (EC 3.6.3.44, 3.6.3.1), no gene assigned. PMID 10856719. Closed in the default model.
- ATP [cytosol] + H2O [cytosol] + 1-Eicosatetraenoylglycerophosphocholine (Delta 8, 11, 14, 17), Sn1-Lpc (20:4) [cytosol] => ADP [cytosol] + H+ [cytosol] + Pi [cytosol] + 1-Eicosatetraenoylglycerophosphocholine (Delta 8, 11, 14, 17), Sn1-Lpc (20:4) [extracellular]. Transport of 1-Eicosatetraenoylglycerophosphocholine (Delta 8, 11, 14, 17), Sn1-Lpc (20:4) (EC 3.6.3.44, 3.6.3.1), encoded by ABCB4 or ATP8B1 or ATP8B2 or ABCA1 or ATP10A. PMID 9070263, 11355874, 25947375. Closed in the default model.
- 1-Eicosatetraenoylglycerophosphocholine (Delta 8, 11, 14, 17), Sn1-Lpc (20:4) [extracellular] => 1-Eicosatetraenoylglycerophosphocholine (Delta 8, 11, 14, 17), Sn1-Lpc (20:4) [cytosol]. Transport of 1-Eicosatetraenoylglycerophosphocholine (Delta 8, 11, 14, 17), Sn1-Lpc (20:4), Vescicular (EC 3.6.3.44, 3.6.3.1), no gene assigned. PMID 10856719. Closed in the default model.
- ATP [cytosol] + H2O [cytosol] + 1-Eicosapentenoylglycerophosphocholine (Delta 5, 8, 11, 14, 17), Sn1-Lpc (20:5) [cytosol] => ADP [cytosol] + H+ [cytosol] + Pi [cytosol] + 1-Eicosapentenoylglycerophosphocholine (Delta 5, 8, 11, 14, 17), Sn1-Lpc (20:5) [extracellular]. Transport of 1-Eicosapentenoylglycerophosphocholine (Delta 5, 8, 11, 14, 17), Sn1-Lpc (20:5) (EC 3.6.3.44, 3.6.3.1), encoded by ABCB4 or ATP8B1 or ATP8B2 or ABCA1 or ATP10A. PMID 9070263, 11355874, 25947375. Closed in the default model.
- 1-Eicosapentenoylglycerophosphocholine (Delta 5, 8, 11, 14, 17), Sn1-Lpc (20:5) [extracellular] => 1-Eicosapentenoylglycerophosphocholine (Delta 5, 8, 11, 14, 17), Sn1-Lpc (20:5) [cytosol]. Transport of 1-Eicosapentenoylglycerophosphocholine (Delta 5, 8, 11, 14, 17), Sn1-Lpc (20:5), Vescicular (EC 3.6.3.44, 3.6.3.1), no gene assigned. PMID 10856719. Closed in the default model.
- ATP [cytosol] + H2O [cytosol] + 1-Docosatetraenoylglycerophosphocholine (Delta 7, 10, 13, 16), Sn1-Lpc (22:4) [cytosol] => ADP [cytosol] + H+ [cytosol] + Pi [cytosol] + 1-Docosatetraenoylglycerophosphocholine (Delta 7, 10, 13, 16), Sn1-Lpc (22:4) [extracellular]. Transport of 1-Docosatetraenoylglycerophosphocholine (Delta 7, 10, 13, 16), Sn1-Lpc (22:4) (EC 3.6.3.44, 3.6.3.1), encoded by ABCB4 or ATP8B1 or ATP8B2 or ABCA1 or ATP10A. PMID 9070263, 11355874, 25947375. Closed in the default model.
- 1-Docosatetraenoylglycerophosphocholine (Delta 7, 10, 13, 16), Sn1-Lpc (22:4) [extracellular] => 1-Docosatetraenoylglycerophosphocholine (Delta 7, 10, 13, 16), Sn1-Lpc (22:4) [cytosol]. Transport of 1-Docosatetraenoylglycerophosphocholine (Delta 7, 10, 13, 16), Sn1-Lpc (22:4), Vescicular (EC 3.6.3.44, 3.6.3.1), no gene assigned. PMID 10856719. Closed in the default model.
- ATP [cytosol] + H2O [cytosol] + 1-Docosapentenoylglycerophosphocholine (Delta 7, 10, 13, 16, 19), Sn1-Lpc (22:5)-W3 [cytosol] => ADP [cytosol] + H+ [cytosol] + Pi [cytosol] + 1-Docosapentenoylglycerophosphocholine (Delta 7, 10, 13, 16, 19), Sn1-Lpc (22:5)-W3 [extracellular]. Transport of 1-Docosapentenoylglycerophosphocholine (Delta 7, 10, 13, 16, 19), Sn1-Lpc (22:5)-W3 (EC 3.6.3.44, 3.6.3.1), encoded by ABCB4 or ATP8B1 or ATP8B2 or ABCA1 or ATP10A. PMID 9070263, 11355874, 25947375. Closed in the default model.
- 1-Docosapentenoylglycerophosphocholine (Delta 7, 10, 13, 16, 19), Sn1-Lpc (22:5)-W3 [extracellular] => 1-Docosapentenoylglycerophosphocholine (Delta 7, 10, 13, 16, 19), Sn1-Lpc (22:5)-W3 [cytosol]. Transport of 1-Docosapentenoylglycerophosphocholine (Delta 7, 10, 13, 16, 19), Sn1-Lpc (22:5)-W3, Vescicular (EC 3.6.3.44, 3.6.3.1), no gene assigned. PMID 10856719. Closed in the default model.
- ATP [cytosol] + H2O [cytosol] + 1-Docosapentenoylglycerophosphocholine (Delta 4, 7, 10, 13, 16), Sn1-Lpc (22:5)-W6 [cytosol] => ADP [cytosol] + H+ [cytosol] + Pi [cytosol] + 1-Docosapentenoylglycerophosphocholine (Delta 4, 7, 10, 13, 16), Sn1-Lpc (22:5)-W6 [extracellular]. Transport of 1-Docosapentenoylglycerophosphocholine (Delta 4, 7, 10, 13, 16), Sn1-Lpc (22:5)-W6 (EC 3.6.3.44, 3.6.3.1), encoded by ABCB4 or ATP8B1 or ATP8B2 or ABCA1 or ATP10A. PMID 9070263, 11355874, 25947375. Closed in the default model.
- 1-Docosapentenoylglycerophosphocholine (Delta 4, 7, 10, 13, 16), Sn1-Lpc (22:5)-W6 [extracellular] => 1-Docosapentenoylglycerophosphocholine (Delta 4, 7, 10, 13, 16), Sn1-Lpc (22:5)-W6 [cytosol]. Transport of 1-Docosapentenoylglycerophosphocholine (Delta 4, 7, 10, 13, 16), Sn1-Lpc (22:5)-W6, Vescicular (EC 3.6.3.44, 3.6.3.1), no gene assigned. PMID 10856719. Closed in the default model.
- ATP [cytosol] + H2O [cytosol] + 1-Lignocericylglycerophosphocholine (24:0), Lysopc A C24 [cytosol] => ADP [cytosol] + H+ [cytosol] + Pi [cytosol] + 1-Lignocericylglycerophosphocholine (24:0), Lysopc A C24 [extracellular]. Transport of 1-Lignocericylglycerophosphocholine (24:0), Lysopc A C24 (EC 3.6.3.44, 3.6.3.1), encoded by ABCB4 or ATP8B1 or ATP8B2 or ABCA1 or ATP10A. PMID 9070263, 11355874, 25947375. Closed in the default model.
- 1-Lignocericylglycerophosphocholine (24:0), Lysopc A C24 [extracellular] => 1-Lignocericylglycerophosphocholine (24:0), Lysopc A C24 [cytosol]. Transport of 1-Lignocericylglycerophosphocholine (24:0), Lysopc A C24, Vescicular (EC 3.6.3.44, 3.6.3.1), no gene assigned. PMID 10856719. Closed in the default model.
- ATP [cytosol] + H2O [cytosol] + 1-Oleoylglycerophosphocholine (Delta 9) [cytosol] => ADP [cytosol] + H+ [cytosol] + Pi [cytosol] + 1-Oleoylglycerophosphocholine (Delta 9) [extracellular]. Transport of 1-Oleoylglycerophosphocholine (Delta 9) (EC 3.6.3.44, 3.6.3.1), encoded by ABCB4 or ATP8B1 or ATP8B2 or ABCA1 or ATP10A. PMID 9070263, 11355874, 25947375. Closed in the default model.
- 1-Oleoylglycerophosphocholine (Delta 9) [extracellular] => 1-Oleoylglycerophosphocholine (Delta 9) [cytosol]. Transport of 1-Oleoylglycerophosphocholine (Delta 9), Vescicular (EC 3.6.3.44, 3.6.3.1), no gene assigned. PMID 10856719. Closed in the default model.
- ATP [cytosol] + H2O [cytosol] + 1-Palmitoleoylglycerophosphocholine (Delta 9) [cytosol] => ADP [cytosol] + H+ [cytosol] + Pi [cytosol] + 1-Palmitoleoylglycerophosphocholine (Delta 9) [extracellular]. Transport of 1-Palmitoleoylglycerophosphocholine (Delta 9) (EC 3.6.3.44, 3.6.3.1), encoded by ABCB4 or ATP8B1 or ATP8B2 or ABCA1 or ATP10A. PMID 9070263, 11355874, 25947375. Closed in the default model.
- 1-Palmitoleoylglycerophosphocholine (Delta 9) [extracellular] => 1-Palmitoleoylglycerophosphocholine (Delta 9) [cytosol]. Transport of 1-Palmitoleoylglycerophosphocholine (Delta 9), Vescicular (EC 3.6.3.44, 3.6.3.1), no gene assigned. PMID 10856719. Closed in the default model.
- ATP [cytosol] + H2O [cytosol] + 1-Stearoylglycerophosphocholine [cytosol] => ADP [cytosol] + H+ [cytosol] + Pi [cytosol] + 1-Stearoylglycerophosphocholine [extracellular]. Transport of 1-Stearoylglycerophosphocholine (EC 3.6.3.44, 3.6.3.1), encoded by ABCB4 or ATP8B1 or ATP8B2 or ABCA1 or ATP10A. PMID 9070263, 11355874, 25947375. Closed in the default model.
- 1-Stearoylglycerophosphocholine [extracellular] => 1-Stearoylglycerophosphocholine [cytosol]. Transport of 1-Stearoylglycerophosphocholine, Vescicular (EC 3.6.3.44, 3.6.3.1), no gene assigned. PMID 10856719. Closed in the default model.
- ATP [cytosol] + H2O [cytosol] + 1-Didecanoylglycerophosphoethanolamine (C12:0 Pe) [cytosol] => ADP [cytosol] + H+ [cytosol] + Pi [cytosol] + 1-Didecanoylglycerophosphoethanolamine (C12:0 Pe) [extracellular]. Transport of 1-Didecanoylglycerophosphoethanolamine (C12:0 Pe) (EC 3.6.3.1), encoded by ATP11A or ATP11C. PMID 25947375. Closed in the default model.
- 1-Didecanoylglycerophosphoethanolamine (C12:0 Pe) [extracellular] => 1-Didecanoylglycerophosphoethanolamine (C12:0 Pe) [cytosol]. Transport of 1-Didecanoylglycerophosphoethanolamine (C12:0 Pe), Vescicular (EC 3.6.3.44, 3.6.3.1), no gene assigned. PMID 10856719. Closed in the default model.
- ATP [cytosol] + H2O [cytosol] + 1-Tridecanoylglycerophosphoethanolamine (C13:0 Pe) [cytosol] => ADP [cytosol] + H+ [cytosol] + Pi [cytosol] + 1-Tridecanoylglycerophosphoethanolamine (C13:0 Pe) [extracellular]. Transport of 1-Tridecanoylglycerophosphoethanolamine (C13:0 Pe) (EC 3.6.3.1), encoded by ATP11A or ATP11C. PMID 25947375. Closed in the default model.
- 1-Tridecanoylglycerophosphoethanolamine (C13:0 Pe) [extracellular] => 1-Tridecanoylglycerophosphoethanolamine (C13:0 Pe) [cytosol]. Transport of 1-Tridecanoylglycerophosphoethanolamine (C13:0 Pe), Vescicular (EC 3.6.3.44, 3.6.3.1), no gene assigned. PMID 10856719. Closed in the default model.
- ATP [cytosol] + H2O [cytosol] + 1-Myristoylglycerophosphoethanolamine (C14:0 Pe) [cytosol] => ADP [cytosol] + H+ [cytosol] + Pi [cytosol] + 1-Myristoylglycerophosphoethanolamine (C14:0 Pe) [extracellular]. Transport of 1-Myristoylglycerophosphoethanolamine (C14:0 Pe) (EC 3.6.3.1), encoded by ATP11A or ATP11C. PMID 25947375. Closed in the default model.
- 1-Myristoylglycerophosphoethanolamine (C14:0 Pe) [extracellular] => 1-Myristoylglycerophosphoethanolamine (C14:0 Pe) [cytosol]. Transport of 1-Myristoylglycerophosphoethanolamine (C14:0 Pe), Vescicular (EC 3.6.3.44, 3.6.3.1), no gene assigned. PMID 10856719. Closed in the default model.
- ATP [cytosol] + H2O [cytosol] + 1-Pentadecanoylglycerophosphoethanolamine (C15:0 Pe) [cytosol] => ADP [cytosol] + H+ [cytosol] + Pi [cytosol] + 1-Pentadecanoylglycerophosphoethanolamine (C15:0 Pe) [extracellular]. Transport of 1-Pentadecanoylglycerophosphoethanolamine (C15:0 Pe) (EC 3.6.3.1), encoded by ATP11A or ATP11C. PMID 25947375. Closed in the default model.
- 1-Pentadecanoylglycerophosphoethanolamine (C15:0 Pe) [extracellular] => 1-Pentadecanoylglycerophosphoethanolamine (C15:0 Pe) [cytosol]. Transport of 1-Pentadecanoylglycerophosphoethanolamine (C15:0 Pe), Vescicular (EC 3.6.3.44, 3.6.3.1), no gene assigned. PMID 10856719. Closed in the default model.
- ATP [cytosol] + H2O [cytosol] + 1-Hexadecenoylglycerophosphoethanolamine (C16:1 Pe, Delta 9) [cytosol] => ADP [cytosol] + H+ [cytosol] + Pi [cytosol] + 1-Hexadecenoylglycerophosphoethanolamine (C16:1 Pe, Delta 9) [extracellular]. Transport of 1-Hexadecenoylglycerophosphoethanolamine (C16:1 Pe, Delta 9) (EC 3.6.3.1), encoded by ATP11A or ATP11C. PMID 25947375. Closed in the default model.
- 1-Hexadecenoylglycerophosphoethanolamine (C16:1 Pe, Delta 9) [extracellular] => 1-Hexadecenoylglycerophosphoethanolamine (C16:1 Pe, Delta 9) [cytosol]. Transport of 1-Hexadecenoylglycerophosphoethanolamine (C16:1 Pe, Delta 9), Vescicular (EC 3.6.3.44, 3.6.3.1), no gene assigned. PMID 10856719. Closed in the default model.
- ATP [cytosol] + H2O [cytosol] + 1-Heptadecanoylglycerophosphoethanolamine (C17:0 Pe) [cytosol] => ADP [cytosol] + H+ [cytosol] + Pi [cytosol] + 1-Heptadecanoylglycerophosphoethanolamine (C17:0 Pe) [extracellular]. Transport of 1-Heptadecanoylglycerophosphoethanolamine (C17:0 Pe) (EC 3.6.3.1), encoded by ATP11A or ATP11C. PMID 25947375. Closed in the default model.
- 1-Heptadecanoylglycerophosphoethanolamine (C17:0 Pe) [extracellular] => 1-Heptadecanoylglycerophosphoethanolamine (C17:0 Pe) [cytosol]. Transport of 1-Heptadecanoylglycerophosphoethanolamine (C17:0 Pe), Vescicular (EC 3.6.3.44, 3.6.3.1), no gene assigned. PMID 10856719. Closed in the default model.
- ATP [cytosol] + H2O [cytosol] + 1-Eicosatrienoylglycerophosphoethanolamine (Delta 11, 14, 17), Lpe (20:3) [cytosol] => ADP [cytosol] + H+ [cytosol] + Pi [cytosol] + 1-Eicosatrienoylglycerophosphoethanolamine (Delta 11, 14, 17), Lpe (20:3) [extracellular]. 1-Eicosatrienoylglycerophosphoethanolamine (Delta 11, 14, 17), Lpe (20:3) (EC 3.6.3.1), encoded by ATP11A or ATP11C. PMID 25947375. Closed in the default model.
- 1-Eicosatrienoylglycerophosphoethanolamine (Delta 11, 14, 17), Lpe (20:3) [extracellular] => 1-Eicosatrienoylglycerophosphoethanolamine (Delta 11, 14, 17), Lpe (20:3) [cytosol]. 1-Eicosatrienoylglycerophosphoethanolamine (Delta 11, 14, 17), Lpe (20:3), Vescicular (EC 3.6.3.44, 3.6.3.1), no gene assigned. PMID 10856719. Closed in the default model.
- ATP [cytosol] + H2O [cytosol] + 1-Docosahexenoylglyceroethanolamine (Delta 4, 7, 10, 13, 16, 19), Lpe (22:6) [cytosol] => ADP [cytosol] + H+ [cytosol] + Pi [cytosol] + 1-Docosahexenoylglyceroethanolamine (Delta 4, 7, 10, 13, 16, 19), Lpe (22:6) [extracellular]. Transport of 1-Docosahexenoylglyceroethanolamine (Delta 4, 7, 10, 13, 16, 19), Lpe (22:6) (EC 3.6.3.1), encoded by ATP11A or ATP11C. PMID 25947375. Closed in the default model.
- 1-Docosahexenoylglyceroethanolamine (Delta 4, 7, 10, 13, 16, 19), Lpe (22:6) [extracellular] => 1-Docosahexenoylglyceroethanolamine (Delta 4, 7, 10, 13, 16, 19), Lpe (22:6) [cytosol]. Transport of 1-Docosahexenoylglyceroethanolamine (Delta 4, 7, 10, 13, 16, 19), Lpe (22:6), Vescicular (EC 3.6.3.44, 3.6.3.1), no gene assigned. PMID 10856719. Closed in the default model.
- ATP [cytosol] + H2O [cytosol] + 2-Linoleoylglycerophosphoethanolamine [cytosol] => ADP [cytosol] + H+ [cytosol] + Pi [cytosol] + 2-Linoleoylglycerophosphoethanolamine [extracellular]. Transport of 2-Linoleoylglycerophosphoethanolamine (EC 3.6.3.1), encoded by ATP11A or ATP11C. PMID 25947375. Closed in the default model.
- 2-Linoleoylglycerophosphoethanolamine [extracellular] => 2-Linoleoylglycerophosphoethanolamine [cytosol]. Transport of 2-Linoleoylglycerophosphoethanolamine, Vescicular (EC 3.6.3.44, 3.6.3.1), no gene assigned. PMID 10856719. Closed in the default model.
- ATP [cytosol] + H2O [cytosol] + 1-Arachidonoyl-Sn-Glycero-3-Phosphoethanolamine [cytosol] => ADP [cytosol] + H+ [cytosol] + Pi [cytosol] + 1-Arachidonoyl-Sn-Glycero-3-Phosphoethanolamine [extracellular]. Transport of 1-Arachidonoyl-Sn-Glycero-3-Phosphoethanolamine (EC 3.6.3.1), encoded by ATP11A or ATP11C. PMID 25947375. Closed in the default model.
- 1-Arachidonoyl-Sn-Glycero-3-Phosphoethanolamine [extracellular] => 1-Arachidonoyl-Sn-Glycero-3-Phosphoethanolamine [cytosol]. Transport of 1-Arachidonoyl-Sn-Glycero-3-Phosphoethanolamine, Vescicular (EC 3.6.3.44, 3.6.3.1), no gene assigned. PMID 10856719. Closed in the default model.
- ATP [cytosol] + H2O [cytosol] + 1-Dihomo-Linolenoylglycerophosphoethanolamine (20:3, Delta 8, 11, 14) [cytosol] => ADP [cytosol] + H+ [cytosol] + Pi [cytosol] + 1-Dihomo-Linolenoylglycerophosphoethanolamine (20:3, Delta 8, 11, 14) [extracellular]. Transport of 1-Dihomo-Linolenoylglycerophosphoethanolamine (20:3, Delta 8, 11, 14) (EC 3.6.3.1), encoded by ATP11A or ATP11C. PMID 25947375. Closed in the default model.
- 1-Dihomo-Linolenoylglycerophosphoethanolamine (20:3, Delta 8, 11, 14) [extracellular] => 1-Dihomo-Linolenoylglycerophosphoethanolamine (20:3, Delta 8, 11, 14) [cytosol]. Transport of 1-Dihomo-Linolenoylglycerophosphoethanolamine (20:3, Delta 8, 11, 14), Vescicular (EC 3.6.3.44, 3.6.3.1), no gene assigned. PMID 10856719. Closed in the default model.
- ATP [cytosol] + H2O [cytosol] + 1-Linoleoylglycerophosphoethanolamine (Delta 9,12) [cytosol] => ADP [cytosol] + H+ [cytosol] + Pi [cytosol] + 1-Linoleoylglycerophosphoethanolamine (Delta 9,12) [extracellular]. Transport of 1-Linoleoylglycerophosphoethanolamine (Delta 9, 12) (EC 3.6.3.1), encoded by ATP11A or ATP11C. PMID 25947375. Closed in the default model.
- 1-Linoleoylglycerophosphoethanolamine (Delta 9,12) [extracellular] => 1-Linoleoylglycerophosphoethanolamine (Delta 9,12) [cytosol]. Transport of 1-Linoleoylglycerophosphoethanolamine (Delta 9, 12), Vescicular (EC 3.6.3.44, 3.6.3.1), no gene assigned. PMID 10856719. Closed in the default model.
- ATP [cytosol] + H2O [cytosol] + 1-Palmitoylglycerophosphoethanolamine [cytosol] => ADP [cytosol] + H+ [cytosol] + Pi [cytosol] + 1-Palmitoylglycerophosphoethanolamine [extracellular]. Transport of 1-Palmitoylglycerophosphoethanolamine (EC 3.6.3.1), encoded by ATP11A or ATP11C. PMID 25947375. Closed in the default model.
- 1-Palmitoylglycerophosphoethanolamine [extracellular] => 1-Palmitoylglycerophosphoethanolamine [cytosol]. Transport of 1-Palmitoylglycerophosphoethanolamine, Vescicular (EC 3.6.3.1), no gene assigned. PMID 10856719. Closed in the default model.
- ATP [cytosol] + H2O [cytosol] + 1-Oleoylglycerophosphoethanolamine (Delta 9) [cytosol] => ADP [cytosol] + H+ [cytosol] + Pi [cytosol] + 1-Oleoylglycerophosphoethanolamine (Delta 9) [extracellular]. Transport of 1-Oleoylglycerophosphoethanolamine (Delta 9) (EC 3.6.3.1), encoded by ATP11A or ATP11C. PMID 25947375. Closed in the default model.
- 1-Oleoylglycerophosphoethanolamine (Delta 9) [extracellular] => 1-Oleoylglycerophosphoethanolamine (Delta 9) [cytosol]. Transport of 1-Oleoylglycerophosphoethanolamine (Delta 9), Vescicular (EC 3.6.3.1), no gene assigned. PMID 10856719. Closed in the default model.
- ATP [cytosol] + H2O [cytosol] + 1-Palmitoylglycerophosphocholine [cytosol] => ADP [cytosol] + H+ [cytosol] + Pi [cytosol] + 1-Palmitoylglycerophosphocholine [extracellular]. Transport of 1-Palmitoylglycerophosphocholine (EC 3.6.3.44, 3.6.3.1), encoded by ABCB4 or ATP8B1 or ATP8B2 or ABCA1 or ATP10A. PMID 9070263, 11355874, 25947375. Closed in the default model.
- 1-Palmitoylglycerophosphocholine [extracellular] => 1-Palmitoylglycerophosphocholine [cytosol]. Transport of 1-Palmitoylglycerophosphocholine, Vescicular (EC 3.6.3.44, 3.6.3.1), no gene assigned. PMID 10856719. Closed in the default model.
- ATP [cytosol] + H2O [cytosol] + 1-Stearoylglycerophosphoethanolamine [cytosol] => ADP [cytosol] + H+ [cytosol] + Pi [cytosol] + 1-Stearoylglycerophosphoethanolamine [extracellular]. Transport of 1-Stearoylglycerophosphoethanolamine (EC 3.6.3.1), encoded by ATP11A or ATP11C. PMID 25947375. Closed in the default model.
- 1-Stearoylglycerophosphoethanolamine [extracellular] => 1-Stearoylglycerophosphoethanolamine [cytosol]. Transport of 1-Stearoylglycerophosphoethanolamine, Vescicular (EC 3.6.3.1), no gene assigned. PMID 10856719. Closed in the default model.
- Sm (D18:0/24:1), Sphingomyelin [cytosol] => Sm (D18:0/24:1), Sphingomyelin [extracellular]. Transport of Sphingomyelin (D18:0/24:1), no gene assigned. Closed in the default model.
- Sm (D18:0/24:1), Sphingomyelin [extracellular] => Sm (D18:0/24:1), Sphingomyelin [cytosol]. Transport of Sphingomyelin (D18:0/24:1) Vescicular Transport (EC 3.6.3.1), no gene assigned. PMID 11581500, 10856719. Closed in the default model.
- ATP [cytosol] + H2O [cytosol] + Sm (D18:0/24:1), Sphingomyelin [cytosol] => ADP [cytosol] + H+ [cytosol] + Pi [cytosol] + Sm (D18:0/24:1), Sphingomyelin [extracellular]. Transport of Sphingomyelin (D18:0/24:1), Active Transport (EC 3.6.3.44), encoded by ABCB1 or ABCC1. Closed in the default model.
- Sm (D18:1/14:0), Sphingomyelin [cytosol] => Sm (D18:1/14:0), Sphingomyelin [extracellular]. Transport of Sphingomyelin (D18:1/14:0), no gene assigned. Closed in the default model.
- Sm (D18:1/14:0), Sphingomyelin [extracellular] => Sm (D18:1/14:0), Sphingomyelin [cytosol]. Transport of Sphingomyelin (D18:1/14:0), Vescicular Transport (EC 3.6.3.1), no gene assigned. PMID 11581500, 10856719. Closed in the default model.
- ATP [cytosol] + H2O [cytosol] + Sm (D18:1/14:0), Sphingomyelin [cytosol] => ADP [cytosol] + H+ [cytosol] + Pi [cytosol] + Sm (D18:1/14:0), Sphingomyelin [extracellular]. Transport of Sphingomyelin (D18:1/14:0), Active Transport (EC 3.6.3.44), encoded by ABCB1 or ABCC1. Closed in the default model.
- Sm (D18:1/15:0), Sphingomyelin [cytosol] => Sm (D18:1/15:0), Sphingomyelin [extracellular]. Transport of Sphingomyelin (D18:1/15:0), no gene assigned. Closed in the default model.
- Sm (D18:1/15:0), Sphingomyelin [extracellular] => Sm (D18:1/15:0), Sphingomyelin [cytosol]. Transport of Sphingomyelin (D18:1/15:0), Vescicular Transport (EC 3.6.3.1), no gene assigned. PMID 11581500, 10856719. Closed in the default model.
- ATP [cytosol] + H2O [cytosol] + Sm (D18:1/15:0), Sphingomyelin [cytosol] => ADP [cytosol] + H+ [cytosol] + Pi [cytosol] + Sm (D18:1/15:0), Sphingomyelin [extracellular]. Transport of Sphingomyelin (D18:1/15:0), Active Transport (EC 3.6.3.44), encoded by ABCB1 or ABCC1. Closed in the default model.
- Sm (D18:1/16:0), Sphingomyelin [cytosol] => Sm (D18:1/16:0), Sphingomyelin [extracellular]. Transport of Sphingomyelin (D18:1/16:0), no gene assigned. Closed in the default model.
- Sm (D18:1/16:0), Sphingomyelin [extracellular] => Sm (D18:1/16:0), Sphingomyelin [cytosol]. Transport of Sphingomyelin (D18:1/16:0), Vescicular Transport (EC 3.6.3.1), no gene assigned. PMID 11581500, 10856719. Closed in the default model.
- ATP [cytosol] + H2O [cytosol] + Sm (D18:1/16:0), Sphingomyelin [cytosol] => ADP [cytosol] + H+ [cytosol] + Pi [cytosol] + Sm (D18:1/16:0), Sphingomyelin [extracellular]. Transport of Sphingomyelin (D18:1/16:0), Active Transport (EC 3.6.3.44), encoded by ABCB1 or ABCC1. Closed in the default model.
- Sm (D18:1/16:1), Sphingomyelin [cytosol] => Sm (D18:1/16:1), Sphingomyelin [extracellular]. Transport of Sphingomyelin (D18:1/16:1), no gene assigned. Closed in the default model.
- Sm (D18:1/16:1), Sphingomyelin [extracellular] => Sm (D18:1/16:1), Sphingomyelin [cytosol]. Transport of Sphingomyelin (D18:1/16:1), Vescicular Transport (EC 3.6.3.1), no gene assigned. PMID 11581500, 10856719. Closed in the default model.
- ATP [cytosol] + H2O [cytosol] + Sm (D18:1/16:1), Sphingomyelin [cytosol] => ADP [cytosol] + H+ [cytosol] + Pi [cytosol] + Sm (D18:1/16:1), Sphingomyelin [extracellular]. Transport of Sphingomyelin (D18:1/16:1), Active Transport (EC 3.6.3.44), encoded by ABCB1 or ABCC1. Closed in the default model.